benzoate biosynthesis II (CoA-independent, non-beta-oxidative) in Roseicyclus elongatus
Subsystem of Roseibacterium-elongatum (paromita98/RECONSTRUCTION-OF-GENOME-SCALE-METABOLIC-MODEL), a genome-scale metabolic model of Roseicyclus elongatus. It holds 6 reactions and 7 genes.

- H2O + NAD + p-Hydroxybenzaldehyde <=> 2 H+ + NADH + 4-Hydroxybenzoate in the cytosol. 4-hydroxybenzaldehyde:NAD+ oxidoreductase (EC 1.2.1.28), encoded by NZ_CP004372_1_1262286_1260907 or NZ_CP004372_1_2198510_2197071 or NZ_CP004372_1_3537400_3535985 or NZ_CP004372_1_561563_560139 or NZ_CP004372_1_776110_774680.
- H2O + NAD + Benzaldehyde <=> 2 H+ + NADH + Benzoate in the cytosol. Benzaldehyde:NAD+ oxidoreductase (EC 1.2.1.29), encoded by NZ_CP004372_1_1262286_1260907 or NZ_CP004372_1_2198510_2197071 or NZ_CP004372_1_3537400_3535985 or NZ_CP004372_1_561590_560148 or NZ_CP004372_1_776143_774692.
- H2O + NADP + p-Tolualdehyde <=> 2 H+ + NADPH + Toluate in the cytosol. p-Methylbenzaldehyde:NADP+ oxidoreductase (EC 1.2.1.28), encoded by NZ_CP004372_1_1262286_1260907 or NZ_CP004372_1_2198510_2197071 or NZ_CP004372_1_3537400_3535985.
- H2O + NADP + o-Tolualdehyde <=> 2 H+ + NADPH + o-Toluate in the cytosol. rxn03934 (EC 1.2.1.28), encoded by NZ_CP004372_1_1262286_1260907 or NZ_CP004372_1_2198510_2197071 or NZ_CP004372_1_3537400_3535985.
- H2O + NADP + m-Tolualdehyde <=> 2 H+ + NADPH + m-toluate in the cytosol. rxn03935 (EC 1.2.1.28), encoded by NZ_CP004372_1_1262286_1260907 or NZ_CP004372_1_2198510_2197071 or NZ_CP004372_1_3537400_3535985.
- H2O + NAD + 3-Hydroxybenzaldehyde <=> 2 H+ + NADH + 3-Hydroxybenzoate in the cytosol. 3-hydroxybenzaldehyde:NAD+ oxidoreductase (EC 1.2.1.28), encoded by NZ_CP004372_1_1262286_1260907 or NZ_CP004372_1_2198510_2197071 or NZ_CP004372_1_3537400_3535985 or NZ_CP004372_1_561563_560139 or NZ_CP004372_1_776110_774680.

Genes: NZ_CP004372_1_1262286_1260907, NZ_CP004372_1_2198510_2197071, NZ_CP004372_1_3537400_3535985, NZ_CP004372_1_561563_560139, NZ_CP004372_1_776110_774680, NZ_CP004372_1_561590_560148, NZ_CP004372_1_776143_774692